Methionine Metabolism in an organism or community that the file does not name
Subsystem of SRR9275262.asm1 (Gibbons-Lab/2021_microbiome_course_data), a genome-scale metabolic model of an organism or community that the file does not name. It holds 27 reactions and 20 genes.
The model file names no subsystems; reactions are grouped by the subsystem or pathway that their identifiers have in BiGG, VMH, KEGG or MetaCyc, so a group may be only a fragment of its pathway.

1. Acireductone dioxygenase, EC 1.13.11.54
   1,2-Dihydroxy-5-(methylthio)pent-1-en-3-one + O2 -> 4-Methylthio-2-oxobutanoate + Formate + H+  (cytosol)

2. Methionine transaminase, EC 2.6.1.5, 2.6.1.57
   4-Methylthio-2-oxobutanoate + L-Glutamate <-> 2-Oxoglutarate + H+ + L-Methionine  (cytosol)
   Genes: k141_99_21

3. Methionine adenosyltransferase, EC 2.5.1.6
   ATP + H2O + L-Methionine -> S-Adenosyl-L-methionine + Phosphate + Diphosphate  (cytosol)
   Genes: k141_36_5

4. Homocysteine S-methyltransferase, EC 2.1.1.10
   S-Adenosyl-L-methionine + L-Homocysteine -> S-Adenosyl-L-homocysteine + H+ + L-Methionine  (cytosol)
   Genes: k141_169_66 or k141_94_56

5. S-adenosylhomocysteine nucleosidase, EC 3.2.2.9
   S-Adenosyl-L-homocysteine + H2O -> Adenine + S-Ribosyl-L-homocysteine  (cytosol)
   Genes: k141_12_82 or k141_94_51

6. S-ribosylhomocysteine cleavage enzyme, EC 4.4.1.21
   S-Ribosyl-L-homocysteine -> 4,5-dihydroxy-2,3-pentanedione + L-Homocysteine  (cytosol)
   Genes: k141_12_83

7. Adenosylhomocysteinase, EC 3.3.1.1
   S-Adenosyl-L-homocysteine + H2O <-> Adenosine + L-Homocysteine  (cytosol)
   Genes: k141_12_82

8. Cystathionine beta synthase, EC 4.2.1.22
   L-Homocysteine + L-Serine -> L-Cystathionine + H2O  (cytosol)
   Genes: k141_154_47

9. Cystathionine g lyase, EC 4.4.1.1
   L-Cystathionine + H2O -> 2-Oxobutanoate + L-Cysteine + Ammonium  (cytosol)
   Genes: k141_109_11 or k141_170_19

10. Metb1 (rev), EC 2.5.1.48
   O Acetyl L homoserine + L-Cysteine <-> Acetate + L-Cystathionine + H+  (cytosol)
   Genes: k141_170_19

11. HCYSS2
   Acetate + H+ + L-Homocysteine + Sulfite + Oxidized thioredoxin -> O Acetyl L homoserine + Reduced thioredoxin + Thiosulfate  (cytosol)
   Genes: k141_170_19

12. O acetylhomoserine  thiol  lyase, EC 2.5.1.49
   O Acetyl L homoserine + Methanethiol -> Acetate + H+ + L-Methionine  (cytosol)
   Genes: k141_170_19 or (k141_109_11 and k141_154_47)

13. Methionine g lyase, EC 4.4.1.11
   H2O + L-Methionine -> 2-Oxobutanoate + Methanethiol + Ammonium  (cytosol)
   Genes: k141_170_19

14. Methionine oxidation (spontaneous)
   Hydrogen peroxide + L-Methionine -> H2O + L-Methionine Sulfoxide  (cytosol)
   Genes: none (spontaneous)

15. L-methionine-S-oxide reductase, EC 1.8.4.13, 1.8.4.14
   L-Methionine Sulfoxide + Reduced thioredoxin -> H2O + L-Methionine + Oxidized thioredoxin  (cytosol)
   Genes: k141_101_2 or k141_143_207 or k141_98_231 or k141_9_88 or (k141_101_2 and k141_143_207) or (k141_101_2 and k141_9_88) or (k141_112_17 and k141_143_207) or (k141_112_17 and k141_98_231) or (k141_112_17 and k141_9_88)

16. Methionine oxidation 2 (spontaneous)
   Hydrogen peroxide + L-Methionine -> H2O + L-methionine-R-sulfoxide  (cytosol)
   Genes: none (spontaneous)

17. L-methionine-R-sulfoxide reductase, EC 1.8.4.14
   L-methionine-R-sulfoxide + Reduced thioredoxin -> H2O + L-Methionine + Oxidized thioredoxin  (cytosol)
   Genes: k141_143_207 or k141_98_231 or k141_9_88 or (k141_112_17 and k141_143_207) or (k141_112_17 and k141_98_231) or (k141_112_17 and k141_9_88)

18. MS_1
   L-Homocysteine + 5 Methyltetrahydropteroyltri L glutamate C25H36N8O12 <-> Tetrahydropteroyltri L glutamate C24H34N8O12 + L-Methionine  (cytosol)
   Genes: k141_30_113

19. O acetylhomoserine  thiol  lyase, EC 2.5.1.49
   O Acetyl L homoserine + Hydrogen sulfide -> Acetate + H+ + L-Homocysteine  (cytosol)
   Genes: k141_109_11 or k141_170_19

20. Methionine synthase, EC 2.1.1.13
   5-Methyltetrahydrofolate + L-Homocysteine -> H+ + L-Methionine + 5,6,7,8-Tetrahydrofolate  (cytosol)
   Genes: k141_115_112 or k141_169_66

21. O succinylhomoserine lyase  H2S, EC 2.5.1.-, 2.5.1.48
   Hydrogen sulfide + O-Succinyl-L-homoserine <-> L-Homocysteine + Succinate + H+  (cytosol)
   Genes: k141_170_19

22. O-succinylhomoserine lyase (H2S), EC 2.5.1.-, 2.5.1.48
   Hydrogen sulfide + O-Succinyl-L-homoserine <-> H+ + L-Homocysteine + Succinate  (cytosol)
   Genes: k141_170_19

23. Cystathionine b-lyase, EC 4.4.1.8
   L-Cystathionine + H2O -> L-Homocysteine + Ammonium + Pyruvate  (cytosol)
   Genes: k141_109_11 or k141_138_59 or k141_170_19 or k141_81_53

24. O-succinylhomoserine lyase (L-cysteine), EC 2.5.1.48
   L-Cysteine + O-Succinyl-L-homoserine -> L-Cystathionine + H+ + Succinate  (cytosol)
   Genes: k141_109_11 or k141_170_19

25. Homoserine O trans acetylase, EC 2.3.1.31
   Acetyl-CoA + L-Homoserine -> O Acetyl L homoserine + CoA  (cytosol)
   Genes: k141_170_19 or k141_81_29

26. Homoserine O-succinyltransferase, EC 2.3.1.46
   L-Homoserine + Succinyl-CoA -> CoA + O-Succinyl-L-homoserine  (cytosol)
   Genes: k141_81_29

27. O succinylhomoserine lyase  elimination   reversible, EC 2.5.1.48, 4.2.99.9
   H2O + O-Succinyl-L-homoserine -> 2-Oxobutanoate + H+ + Ammonium + Succinate  (cytosol)
   Genes: k141_170_19